Transport, Outer Membrane in an organism or community that the file does not name
Subsystem of SRR9274978.asm1 (Gibbons-Lab/2021_microbiome_course_data), a genome-scale metabolic model of an organism or community that the file does not name. It holds 11 reactions.
The model file names no subsystems; reactions are grouped by the subsystem or pathway that their identifiers have in BiGG, VMH, KEGG or MetaCyc, so a group may be only a fragment of its pathway.

reaction | equation | compartment | EC | gene rule | PMID
1,4-alpha-D-glucan transport via diffusion (extracellular to periplasm) irreversible | 1,4-alpha-D-glucan [extracellular space] => 1,4-alpha-D-glucan [periplasm] | several | 2.4.1.161 | - | -
2 5 diketo D gluconate transport via diffusion  extracellular to periplasm | 2,5-diketo-D-gluconate [extracellular space] <=> 2,5-diketo-D-gluconate [periplasm] | several | - | - | -
L Carnosine transport via diffusion  extracellular to periplasm | L-Carnosine [extracellular space] <=> L-Carnosine [periplasm] | several | - | - | -
Co transport via diffusion (extracellular to periplasm) | Carbon monoxide [extracellular space] <=> Carbon monoxide [periplasm] | several | - | none (spontaneous) | -
Fe-enterobactin transport via ton system (extracellular) | Fe-enterobactin [extracellular space] + H+ [periplasm] => Fe-enterobactin [periplasm] + H+ [cytosol] | several | - | - | -
Glutarate transport via diffusion  extracellular to periplasm | Glutarate [extracellular space] <=> Glutarate [periplasm] | several | - | - | -
MaltoseMaltotriose transport via diffusion (extracellular to periplasm) irreversible | Maltose [extracellular space] => Maltose [periplasm] | several | - | - | -
R 3 Hydroxy acid transport diffusion C101  extracellular to periplasm | 3 Hydroxy 4Z decenic acid [periplasm] <=> 3 Hydroxy 4Z decenic acid [extracellular space] | several | - | - | -
Salmochelin S4 Fe III transport via ton system extracellular | H+ [periplasm] + Salmochelin-S4-Fe-III [extracellular space] => H+ [cytosol] + Salmochelin-S4-Fe-III [periplasm] | several | - | - | -
Trinitrotoluene transport via diffusion  extracellular to periplasm  irreversible | 2 4 6 Trinitrotoluene [extracellular space] => 2 4 6 Trinitrotoluene [periplasm] | several | - | - | -
Toluene  outer membrane porin transport | Toluene [extracellular space] <=> Toluene [periplasm] | several | - | - | -